YL58 (AGStecher/OMM12-Resource): 4-hydroxybenzoate biosynthesis I (eukaryotes)
Organism: Blautia producta
14 reactions and 4 genes.

1. L-Tryptophan:2-oxoglutarate aminotransferase, EC 2.6.1.1, 2.6.1.57, 2.6.1.27
   2-Oxoglutarate + L-Tryptophan <=> L-Glutamate + Indolepyruvate  (cytosol)
   Genes: QQQ92726_1

2. 5-Hydroxy-L-tryptophan:2-oxoglutarate aminotransferase, EC 2.6.1.1, 2.6.1.57, 2.6.1.27
   2-Oxoglutarate + 5-Hydroxy-L-tryptophan <=> L-Glutamate + 5-Hydroxyindolepyruvate  (cytosol)
   Genes: QQQ92726_1

3. Indolelactate:NAD+ oxidoreductase, EC 1.1.1.110, 1.1.1.222
   NAD + Indolelactate <=> H+ + NADH + Indolepyruvate  (cytosol)
   Genes: QQQ92625_1

4. 4-hydroxybenzaldehyde:NAD+ oxidoreductase, EC 1.2.1.28
   H2O + NAD + p-Hydroxybenzaldehyde <=> 2 H+ + NADH + 4-Hydroxybenzoate  (cytosol)
   Genes: QQQ93628_1 or QQQ94016_1

5. Phenyllactate:NAD+ oxidoreductase, EC 1.1.1.110, 1.1.1.222
   NAD + PLCT <=> H+ + NADH + Phenylpyruvate  (cytosol)
   Genes: QQQ92625_1

6. Phenyllactate:NADP+ oxidoreductase, EC 1.1.1.110, 1.1.1.222
   NADP + PLCT <=> H+ + NADPH + Phenylpyruvate  (cytosol)
   Genes: QQQ92625_1

7. 4-hydroxyphenyllactate:NAD+ oxidoreductase, EC 1.1.1.110, 1.1.1.222
   NAD + HPL <=> H+ + NADH + p-hydroxyphenylpyruvate  (cytosol)
   Genes: QQQ92625_1

8. (R)-3-(4-hydroxyphenyl)lactate:NAD+ 2-oxidoreductase, EC 1.1.1.110, 1.1.1.222
   NAD + (R)-3-(4-Hydroxyphenyl)lactate <=> H+ + NADH + p-hydroxyphenylpyruvate  (cytosol)
   Genes: QQQ92625_1

9. 4-Hydroxyphenyllactate:NADP+ oxidoreductase, EC 1.1.1.110, 1.1.1.222
   NADP + HPL <=> H+ + NADPH + p-hydroxyphenylpyruvate  (cytosol)
   Genes: QQQ92625_1

10. (R)-3-(4-hydroxyphenyl)lactate:NADP+ 2-oxidoreductase, EC 1.1.1.110, 1.1.1.222
   NADP + (R)-3-(4-Hydroxyphenyl)lactate <=> H+ + NADPH + p-hydroxyphenylpyruvate  (cytosol)
   Genes: QQQ92625_1

11. 3-hydroxybenzaldehyde:NAD+ oxidoreductase, EC 1.2.1.28
   H2O + NAD + 3-Hydroxybenzaldehyde <=> 2 H+ + NADH + 3-Hydroxybenzoate  (cytosol)
   Genes: QQQ93628_1 or QQQ94016_1

12. (E)-cinnamoyl-CoA:(R)-phenyllactate CoA-transferase, EC 2.8.3.17
   H+ + PLCT + Cinnamoyl-CoA => (E)-Cinnamate + (R)-Phenyllactyl-CoA  (cytosol)

13. 3-(aryl)acryloyl-CoA:(R)-3-(aryl)lactate CoA-transferase, EC 2.8.3.17
   Indolelactate + (E)-3-(indol-3-yl)acryloyl-CoA <=> (R)-3-(indol-3-yl)lactoyl-CoA + (2E)-3-(1H-indol-3-yl)prop-2-enoate  (cytosol)

14. 3-(aryl)acryloyl-CoA:(R)-3-(aryl)lactate CoA-transferase, EC 2.8.3.17
   4-Coumaroyl-CoA + (R)-3-(4-Hydroxyphenyl)lactate <=> 4-Coumarate + (2R)-2-hydroxy-3-(4-hydroxyphenyl)propanoyl-CoA  (cytosol)

Genes: QQQ92726_1, QQQ93628_1, QQQ94016_1, QQQ92625_1